Atrazine degradation in Furfurilactobacillus rossiae DSM 15814
Subsystem of Lactobacillus rossiae DSM 15814 (Tjmoutinho/Lactobacillus), a genome-scale metabolic model of Furfurilactobacillus rossiae DSM 15814. It holds 4 reactions and 3 genes.
The model file names no subsystems; reactions are grouped by the subsystem or pathway that their identifiers have in BiGG, VMH, KEGG or MetaCyc, so a group may be only a fragment of its pathway.

- H2O + H+ + Cyromazine <-> NH3 + N-Cyclopropylammeline in the cytosol. rxn04779 (EC 3.5.4.-), encoded by 1114972_._5_._peg_._444.
- H2O + H+ + N-Cyclopropylammeline <-> NH3 + N-Cyclopropylammelide in the cytosol. rxn04780 (EC 3.5.4.-), encoded by 1114972_._5_._peg_._444.
- H2O + H+ + N-Cyclopropylammelide <-> Cyanuric acid + Cyclopropylamine in the cytosol. rxn04781 (EC 3.5.4.-), encoded by 1114972_._5_._peg_._444.
- H2O + Biuret <-> NH3 + Allophanate in the cytosol. biuret amidohydrolase (EC 3.5.1.84), encoded by 1114972_._5_._peg_._2198 or 1114972_._5_._peg_._459.

Genes: 1114972_._5_._peg_._444, 1114972_._5_._peg_._2198, 1114972_._5_._peg_._459